Cardiolipin Biosynthesis CL(16:0/18:1(9Z)/18:1(9Z)/18:4(6Z,9Z,12Z,15Z)) (SMP0206217)

Organism: Homo sapiens
Category: Metabolite Pathway / Metabolic

Summary
Cardiolipin (CL) is an important component of the inner mitochondrial membrane where it constitutes about 20% of the total lipid composition. It is essential for the optimal function of numerous enzymes that are involved in mitochondrial energy metabolism (Wikipedia). Cardiolipin biosynthesis occurs mainly in the mitochondria, but there also exists an alternative synthesis route for CDP-diacylglycerol that takes place in the endoplasmic reticulum. This second route may supplement this pathway. All membrane-localized enzymes are coloured dark green in the image. First, dihydroxyacetone phosphate (or glycerone phosphate) from glycolysis is used by the cytosolic enzyme glycerol-3-phosphate dehydrogenase [NAD(+)] to synthesize sn-glycerol 3-phosphate. Second, the mitochondrial outer membrane enzyme glycerol-3-phosphate acyltransferase esterifies an acyl-group to the sn-1 position of sn-glycerol 3-phosphate to form 1-acyl-sn-glycerol 3-phosphate (lysophosphatidic acid or LPA). Third, the enzyme 1-acyl-sn-glycerol-3-phosphate acyltransferase converts LPA into phosphatidic acid (PA or 1,2-diacyl-sn-glycerol 3-phosphate) by esterifying an acyl-group to the sn-2 position of the glycerol backbone. PA is then transferred to the inner mitochondrial membrane to continue cardiolipin synthesis. Fourth, magnesium-dependent phosphatidate cytidylyltransferase catalyzes the conversion of PA into CDP-diacylglycerol. Fifth, CDP-diacylglycerol--glycerol-3-phosphate 3-phosphatidyltransferase synthesizes phosphatidylglycerophosphate (PGP). Sixth, phosphatidylglycerophosphatase and protein-tyrosine phosphatase dephosphorylates PGP to form phosphatidylglycerol (PG). Last, cardiolipin synthase catalyzes the synthesis of cardiolipin by transferring a phosphatidyl group from a second CDP-diacylglycerol to PG. It requires a divalent metal cation cofactor.

Reactions among these elements
1. Dihydroxyacetone phosphate + NADH => Glycerol 3-phosphate + NAD; catalyst: Glycerol-3-phosphate dehydrogenase [NAD(+)], cytoplasmic (GPD1)
2. LysoPA(16:0/0:0) + Oleoyl-CoA => PA(16:0/18:1(9Z)) + Coenzyme A; catalyst: 1-Acyl-sn-glycerol-3-phosphate acyltransferase epsilon (AGPAT5)
3. Cytidine triphosphate + PA(16:0/18:1(9Z)) => Pyrophosphate + CDP-DG(16:0/18:1(9Z)); catalyst: Phosphatidate cytidylyltransferase 2 (CDS2)
4. CDP-DG(16:0/18:1(9Z)) + Glycerol 3-phosphate => PGP(16:0/18:1(9Z)) + Cytidine monophosphate; catalyst: CDP-diacylglycerol--glycerol-3-phosphate 3-phosphatidyltransferase, mitochondrial (PGS1)

Proteins
Glycerol-3-phosphate dehydrogenase [NAD(+)], cytoplasmic (GPD1, P21695); 1-Acyl-sn-glycerol-3-phosphate acyltransferase epsilon (AGPAT5, Q9NUQ2); Phosphatidate cytidylyltransferase 2 (CDS2, O95674); CDP-diacylglycerol--glycerol-3-phosphate 3-phosphatidyltransferase, mitochondrial (PGS1, Q32NB8); Phosphatidylglycerophosphatase and protein-tyrosine phosphatase 1 (PTPMT1, Q8WUK0); Cardiolipin synthase (CRLS1, Q9UJA2); Glycerol-3-phosphate acyltransferase

Genes in the diagram
GPAM

Metabolites
CDP-DG(16:0/18:1(9Z)); Coenzyme A; Cytidine monophosphate; Cytidine triphosphate; Dihydroxyacetone phosphate; Glycerol 3-phosphate; Hydrogen Ion; LysoPA(16:0/0:0); NAD; NADH; Oleoyl-CoA; PA(16:0/18:1(9Z)); PG(16:0/16:0); PGP(16:0/18:1(9Z)); Phosphate; Pyrophosphate; Water

References
PMID 16678169, PMID 21173190, PMID 22409430, PMID 18238778, PMID 16460752, PMID 24549054, PMID 7772607, PMID 14702039, PMID 17974005